Organism: Homo sapiens
Category: Metabolic

## Summary
A triglyceride (TG, triacylglycerol, TAG, or triacylglyceride) is an ester derived from glycerol and three fatty acids. Triglycerides are the main constituents of body fat in humans and other animals, as well as vegetable fat. They are also present in the blood to enable the bidirectional transference of adipose fat and blood glucose from the liver, and are a major component of human skin oils. (Wikipedia) De novo biosynthesis of triglycerides is also known as the phosphatidic acid pathway, and it is mainly associated with the liver and adipose tissue. All membrane-localized enzymes are coloured dark green in the image. First, dihydroxyacetone phosphate (or glycerone phosphate) from glycolysis is used by the cytosolic enzyme glycerol-3-phosphate dehydrogenase [NAD(+)] to synthesize sn-glycerol 3-phosphate. Second, the mitochondrial outer membrane enzyme glycerol-3-phosphate acyltransferase esterifies an acyl-group to the sn-1 position of sn-glycerol 3-phosphate to form 1-acyl-sn-glycerol 3-phosphate (lysophosphatidic acid or LPA). The next three steps are localized to the endoplasmic reticulum membrane. The enzyme 1-acyl-sn-glycerol-3-phosphate acyltransferase converts LPA into phosphatidic acid (1,2-diacyl-sn-glycerol 3-phosphate) by esterifying an acyl-group to the sn-2 position of the glycerol backbone. Next, magnesium-dependent phosphatidate phosphatase catalyzes the conversion of phosphatidic acid into diacylglycerol. Last, the enzyme diacylglycerol O-acyltransferase synthesizes triacylglycerol from diacylglycerol and a fatty acyl-CoA.

## Proteins
Glycerol-3-phosphate acyltransferase 1, mitochondrial (GPAM, Q9HCL2); Glycerol-3-phosphate dehydrogenase [NAD(+)], cytoplasmic (GPD1, P21695); 1-acyl-sn-glycerol-3-phosphate acyltransferase alpha (AGPAT1, Q99943); Diacylglycerol O-acyltransferase 1 (DGAT1, O75907); Phosphatidate phosphatase LPIN1 (LPIN1, Q14693)

## Metabolites
Adrenoyl-CoA; Coenzyme A; DG(20:0/20:3(5Z,8Z,11Z)/0:0); Dihydroxyacetone phosphate; Eicosanoyl-CoA; Glycerol 3-phosphate; Hydrogen Ion; LPA(20:0/0:0); Meadoyl-CoA; NAD; NADH; PA(20:0/20:3(5Z,8Z,11Z)); Phosphate; TG(20:0/20:3(5Z,8Z,11Z)/22:4(7Z,10Z,13Z,16Z)); Water

## Reactions
1. NADH + Dihydroxyacetone phosphate + Hydrogen Ion => NAD + Glycerol 3-phosphate; catalysed by Glycerol-3-phosphate dehydrogenase [NAD(+)], cytoplasmic (GPD1)
2. Eicosanoyl-CoA + Glycerol 3-phosphate => Coenzyme A + LPA(20:0/0:0); catalysed by Glycerol-3-phosphate acyltransferase 1, mitochondrial (GPAM)
3. LPA(20:0/0:0) + Meadoyl-CoA => Coenzyme A + PA(20:0/20:3(5Z,8Z,11Z)); catalysed by 1-acyl-sn-glycerol-3-phosphate acyltransferase alpha (AGPAT1)
4. PA(20:0/20:3(5Z,8Z,11Z)) + Water => DG(20:0/20:3(5Z,8Z,11Z)/0:0) + Phosphate; catalysed by Phosphatidate phosphatase LPIN1 (LPIN1)
5. DG(20:0/20:3(5Z,8Z,11Z)/0:0) + Adrenoyl-CoA => Coenzyme A + TG(20:0/20:3(5Z,8Z,11Z)/22:4(7Z,10Z,13Z,16Z)); catalysed by Diacylglycerol O-acyltransferase 1 (DGAT1)

## Linked pathways
Glycolysis via Dihydroxyacetone phosphate

## References
PMID 18238778, PMID 21873652, PMID 16214399, PMID 8944226, PMID 24549054, PMID 7772607, PMID 14702039, PMID 17974005

Pathway: De Novo Triacylglycerol Biosynthesis TG(20:0/20:3(5Z,8Z,11Z)/22:4(7Z,10Z,13Z,16Z)) (SMP0019149, PW020024)